# De Novo Triacylglycerol Biosynthesis TG(16:1(9Z)/24:1(15Z)/18:2(9Z,12Z)) (PW172523)

Organism: Rattus norvegicus
Category: Metabolic
Propagated by homology from PW022304

## Description
A triglyceride (TG, triacylglycerol, TAG, or triacylglyceride) is an ester derived from glycerol and three fatty acids. Triglycerides are the main constituents of body fat in humans and other animals, as well as vegetable fat. They are also present in the blood to enable the bidirectional transference of adipose fat and blood glucose from the liver, and are a major component of human skin oils. (Wikipedia) De novo biosynthesis of triglycerides is also known as the phosphatidic acid pathway, and it is mainly associated with the liver and adipose tissue. All membrane-localized enzymes are coloured dark green in the image. First, dihydroxyacetone phosphate (or glycerone phosphate) from glycolysis is used by the cytosolic enzyme glycerol-3-phosphate dehydrogenase [NAD(+)] to synthesize sn-glycerol 3-phosphate. Second, the mitochondrial outer membrane enzyme glycerol-3-phosphate acyltransferase esterifies an acyl-group to the sn-1 position of sn-glycerol 3-phosphate to form 1-acyl-sn-glycerol 3-phosphate (lysophosphatidic acid or LPA). The next three steps are localized to the endoplasmic reticulum membrane. The enzyme 1-acyl-sn-glycerol-3-phosphate acyltransferase converts LPA into phosphatidic acid (1,2-diacyl-sn-glycerol 3-phosphate) by esterifying an acyl-group to the sn-2 position of the glycerol backbone. Next, magnesium-dependent phosphatidate phosphatase catalyzes the conversion of phosphatidic acid into diacylglycerol. Last, the enzyme diacylglycerol O-acyltransferase synthesizes triacylglycerol from diacylglycerol and a fatty acyl-CoA.

## Reactions among these elements
1. Dihydroxyacetone phosphate + NADH => Glycerol 3-phosphate + NAD; catalysed by Glycerol-3-phosphate dehydrogenase [NAD(+)], cytoplasmic
2. Palmitoleyl-CoA + Glycerol 3-phosphate => Coenzyme A + LysoPA(16:1(9Z)/0:0); catalysed by Glycerol-3-phosphate acyltransferase (Gpat2), glycerol-3-phosphate acyltransferase
3. LysoPA(16:1(9Z)/0:0) + Nervonoyl-CoA => Coenzyme A + PA(16:1(9Z)/24:1(15Z)); catalysed by 1-Acyl-sn-glycerol-3-phosphate acyltransferase
4. PA(16:1(9Z)/24:1(15Z)) + Water => DG(16:1(9Z)/24:1(15Z)/0:0) + Phosphate; catalysed by Phosphatidate phosphatase
5. DG(16:1(9Z)/24:1(15Z)/0:0) + Linoleoyl-CoA => TG(16:1(9Z)/24:1(15Z)/18:2(9Z,12Z)) + Coenzyme A; catalysed by Diacylglycerol O-acyltransferase

## Proteins
Glycerol-3-phosphate dehydrogenase [NAD(+)], cytoplasmic (Gpd1, Q5I0F4)

## Metabolites
Coenzyme A; DG(16:1(9Z)/24:1(15Z)/0:0); Dihydroxyacetone phosphate; Glycerol 3-phosphate; Hydrogen Ion; Linoleoyl-CoA; LysoPA(16:1(9Z)/0:0); NAD; NADH; Nervonoyl-CoA; PA(16:1(9Z)/24:1(15Z)); Palmitoleyl-CoA; Phosphate; TG(16:1(9Z)/24:1(15Z)/18:2(9Z,12Z)); Water